Inositol phosphate metabolism in an organism or community that the file does not name (part 1 of 2)
Subsystem of The Consensus Genome-Scale Metabolic Model of Yeast (SysBioChalmers/MESBcourse), a genome-scale metabolic model of an organism or community that the file does not name. It holds 200 reactions and 22 genes.

1. myo-inositol-1-phosphate synthase (r_0758), EC 5.5.1.4
   D-glucose 6-phosphate -> 1D-myo-inositol 1-phosphate  (cytoplasm)
   Genes: COBRAProtein478 [INO1]

2. myo-inositol 1-phosphatase (r_0757), EC 3.1.3.25
   1D-myo-inositol 1-phosphate + H2O -> myo-inositol + phosphate  (cytoplasm)
   Genes: COBRAProtein193 [INM2] or COBRAProtein404 [INM1]
   Evidence: PMID 10844654

3. triose-phosphate isomerase (r_1054), EC 5.3.1.1
   dihydroxyacetone phosphate <-> glyceraldehyde 3-phosphate  (cytoplasm)
   Genes: COBRAProtein167 [TPI1]
   Evidence: PMID 6759603

4. PI synthase (1-16:0, 2-16:1), ER membrane (r_2454), EC 2.7.8.11
   CDP-diacylglycerol (1-16:0, 2-16:1) + myo-inositol -> H+ + CMP + 1-phosphatidyl-1D-myo-inositol (1-16:0, 2-16:1)  (endoplasmic reticulum membrane)
   Genes: COBRAProtein896 [PIS1]
   Evidence: PMID 22345606

5. PI synthase (1-16:1, 2-16:1), ER membrane (r_2455), EC 2.7.8.11
   CDP-diacylglycerol (1-16:1, 2-16:1) + myo-inositol -> H+ + CMP + 1-phosphatidyl-1D-myo-inositol (1-16:1, 2-16:1)  (endoplasmic reticulum membrane)
   Genes: COBRAProtein896 [PIS1]
   Evidence: PMID 22345606

6. PI synthase (1-18:0, 2-16:1), ER membrane (r_2456), EC 2.7.8.11
   CDP-diacylglycerol (1-18:0, 2-16:1) + myo-inositol -> H+ + CMP + 1-phosphatidyl-1D-myo-inositol (1-18:0, 2-16:1)  (endoplasmic reticulum membrane)
   Genes: COBRAProtein896 [PIS1]
   Evidence: PMID 22345606

7. PI synthase (1-18:1, 2-16:1), ER membrane (r_2457), EC 2.7.8.11
   CDP-diacylglycerol (1-18:1, 2-16:1) + myo-inositol -> H+ + CMP + 1-phosphatidyl-1D-myo-inositol (1-18:1, 2-16:1)  (endoplasmic reticulum membrane)
   Genes: COBRAProtein896 [PIS1]
   Evidence: PMID 22345606

8. PI synthase (1-16:0, 2-18:1), ER membrane (r_2458), EC 2.7.8.11
   CDP-diacylglycerol (1-16:0, 2-18:1) + myo-inositol -> H+ + CMP + 1-phosphatidyl-1D-myo-inositol (1-16:0, 2-18:1)  (endoplasmic reticulum membrane)
   Genes: COBRAProtein896 [PIS1]
   Evidence: PMID 22345606

9. PI synthase (1-16:1, 2-18:1), ER membrane (r_2459), EC 2.7.8.11
   CDP-diacylglycerol (1-16:1, 2-18:1) + myo-inositol -> H+ + CMP + 1-phosphatidyl-1D-myo-inositol (1-16:1, 2-18:1)  (endoplasmic reticulum membrane)
   Genes: COBRAProtein896 [PIS1]
   Evidence: PMID 22345606

10. PI synthase (1-18:0, 2-18:1), ER membrane (r_2460), EC 2.7.8.11
   CDP-diacylglycerol (1-18:0, 2-18:1) + myo-inositol -> H+ + CMP + 1-phosphatidyl-1D-myo-inositol (1-18:0, 2-18:1)  (endoplasmic reticulum membrane)
   Genes: COBRAProtein896 [PIS1]
   Evidence: PMID 22345606

11. PI synthase (1-18:1, 2-18:1), ER membrane (r_2461), EC 2.7.8.11
   CDP-diacylglycerol (1-18:1, 2-18:1) + myo-inositol -> H+ + CMP + 1-phosphatidyl-1D-myo-inositol (1-18:1, 2-18:1)  (endoplasmic reticulum membrane)
   Genes: COBRAProtein896 [PIS1]
   Evidence: PMID 22345606

12. phosphatidylinositol 4-kinase (1-16:0, 2-16:1), vacuolar membrane (r_2828), EC 2.7.1.67
   1-phosphatidyl-1D-myo-inositol (1-16:0, 2-16:1) + ATP -> H+ + ADP + 1-phosphatidyl-1D-myo-inositol 4-phosphate (1-16:0, 2-16:1)  (vacuolar membrane)
   Genes: COBRAProtein470 [LSB6]
   Evidence: PMID 22345606

13. phosphatidylinositol 4-kinase (1-16:1, 2-16:1), vacuolar membrane (r_2829), EC 2.7.1.67
   ATP + 1-phosphatidyl-1D-myo-inositol (1-16:1, 2-16:1) -> H+ + ADP + 1-phosphatidyl-1D-myo-inositol 4-phosphate (1-16:1, 2-16:1)  (vacuolar membrane)
   Genes: COBRAProtein470 [LSB6]
   Evidence: PMID 22345606

14. phosphatidylinositol 4-kinase (1-18:0, 2-16:1), vacuolar membrane (r_2830), EC 2.7.1.67
   ATP + 1-phosphatidyl-1D-myo-inositol (1-18:0, 2-16:1) -> H+ + ADP + 1-phosphatidyl-1D-myo-inositol 4-phosphate (1-18:0, 2-16:1)  (vacuolar membrane)
   Genes: COBRAProtein470 [LSB6]
   Evidence: PMID 22345606

15. phosphatidylinositol 4-kinase (1-18:1, 2-16:1), vacuolar membrane (r_2831), EC 2.7.1.67
   ATP + 1-phosphatidyl-1D-myo-inositol (1-18:1, 2-16:1) -> H+ + ADP + 1-phosphatidyl-1D-myo-inositol 4-phosphate (1-18:1, 2-16:1)  (vacuolar membrane)
   Genes: COBRAProtein470 [LSB6]
   Evidence: PMID 22345606

16. phosphatidylinositol 4-kinase (1-16:0, 2-18:1), vacuolar membrane (r_2832), EC 2.7.1.67
   ATP + 1-phosphatidyl-1D-myo-inositol (1-16:0, 2-18:1) -> H+ + ADP + 1-phosphatidyl-1D-myo-inositol 4-phosphate (1-16:0, 2-18:1)  (vacuolar membrane)
   Genes: COBRAProtein470 [LSB6]
   Evidence: PMID 22345606

17. phosphatidylinositol 4-kinase (1-16:1, 2-18:1), vacuolar membrane (r_2833), EC 2.7.1.67
   ATP + 1-phosphatidyl-1D-myo-inositol (1-16:1, 2-18:1) -> H+ + ADP + 1-phosphatidyl-1D-myo-inositol 4-phosphate (1-16:1, 2-18:1)  (vacuolar membrane)
   Genes: COBRAProtein470 [LSB6]
   Evidence: PMID 22345606

18. phosphatidylinositol 4-kinase (1-18:0, 2-18:1), vacuolar membrane (r_2834), EC 2.7.1.67
   ATP + 1-phosphatidyl-1D-myo-inositol (1-18:0, 2-18:1) -> H+ + ADP + 1-phosphatidyl-1D-myo-inositol 4-phosphate (1-18:0, 2-18:1)  (vacuolar membrane)
   Genes: COBRAProtein470 [LSB6]
   Evidence: PMID 22345606

19. phosphatidylinositol 4-kinase (1-18:1, 2-18:1), vacuolar membrane (r_2835), EC 2.7.1.67
   ATP + 1-phosphatidyl-1D-myo-inositol (1-18:1, 2-18:1) -> H+ + ADP + 1-phosphatidyl-1D-myo-inositol 4-phosphate (1-18:1, 2-18:1)  (vacuolar membrane)
   Genes: COBRAProtein470 [LSB6]
   Evidence: PMID 22345606

20. phosphatidylinositol 4-kinase (1-16:0, 2-16:1), nucleus (r_2844), EC 2.7.1.67
   ATP + 1-phosphatidyl-1D-myo-inositol (1-16:0, 2-16:1) -> ADP + H+ + 1-phosphatidyl-1D-myo-inositol 4-phosphate (1-16:0, 2-16:1)  (nucleus)
   Genes: COBRAProtein739 [PIK1]
   Evidence: PMID 22345606

21. PI 4-P 5-kinase (1-16:0, 2-16:1), nucleus (r_2860), EC 2.7.1.68
   ATP + 1-phosphatidyl-1D-myo-inositol 4-phosphate (1-16:0, 2-16:1) -> ADP + H+ + 1-phosphatidyl-1D-myo-inositol 4,5-bisphosphate (1-16:0, 2-16:1)  (nucleus)
   Genes: COBRAProtein183 [MSS4]
   Evidence: PMID 22345606

22. PI 4,5-P2 phospholipase C (1-16:0, 2-16:1), nucleus (r_3090), EC 3.1.4.11
   H2O + 1-phosphatidyl-1D-myo-inositol 4,5-bisphosphate (1-16:0, 2-16:1) -> 1D-myo-inositol 1,4,5-trisphosphate + H+ + diglyceride (1-16:0, 2-16:1)  (nucleus)
   Genes: COBRAProtein877 [PLC1]
   Evidence: PMID 17382260

23. inositol-1,4,5-triphosphate 6-kinase, nucleus (r_0574), EC 2.7.1.151
   1D-myo-inositol 1,4,5-trisphosphate + ATP + H+ -> 1D-myo-inositol 1,4,5,6-tetrakisphosphate + ADP  (nucleus)
   Genes: COBRAProtein178 [ARG82]
   Evidence: PMID 11956213

24. inositol-1,4,5,6- tetrakisphosphate 3-kinase, nucleus (r_0573), EC 2.7.1.151
   1D-myo-inositol 1,4,5,6-tetrakisphosphate + ATP + H+ -> ADP + myo-inositol 1,3,4,5,6-pentakisphosphate  (nucleus)
   Genes: COBRAProtein178 [ARG82]
   Evidence: PMID 11956213

25. inositol-1,3,4,5,6-pentakisphosphate 2-kinase (r_0571), EC 2.7.1.158
   ATP + H+ + myo-inositol 1,3,4,5,6-pentakisphosphate -> ADP + myo-inositol hexakisphosphate  (nucleus)
   Genes: COBRAProtein200 [IPK1]
   Evidence: PMID 10960485

26. inositol-1,4,5-trisphosphate 3-kinase, nucleus (r_0575), EC 2.7.1.151
   1D-myo-inositol 1,4,5-trisphosphate + ATP + H+ -> 1D-myo-inositol 1,3,4,5-tetrakisphosphate + ADP  (nucleus)
   Genes: COBRAProtein178 [ARG82]
   Evidence: PMID 11956213

27. inositol-1,3,4,5-triphosphate 6-kinase, nucleus (r_0572), EC 2.7.1.151
   1D-myo-inositol 1,3,4,5-tetrakisphosphate + ATP + H+ -> ADP + myo-inositol 1,3,4,5,6-pentakisphosphate  (nucleus)
   Genes: COBRAProtein178 [ARG82]
   Evidence: PMID 11956213

28. phosphatidylinositol 4-kinase (1-16:1, 2-16:1), nucleus (r_2845), EC 2.7.1.67
   ATP + 1-phosphatidyl-1D-myo-inositol (1-16:1, 2-16:1) -> ADP + H+ + 1-phosphatidyl-1D-myo-inositol 4-phosphate (1-16:1, 2-16:1)  (nucleus)
   Genes: COBRAProtein739 [PIK1]
   Evidence: PMID 22345606

29. PI 4-P 5-kinase (1-16:1, 2-16:1), nucleus (r_2861), EC 2.7.1.68
   ATP + 1-phosphatidyl-1D-myo-inositol 4-phosphate (1-16:1, 2-16:1) -> ADP + H+ + 1-phosphatidyl-1D-myo-inositol 4,5-bisphosphate (1-16:1, 2-16:1)  (nucleus)
   Genes: COBRAProtein183 [MSS4]
   Evidence: PMID 22345606

30. PI 4,5-P2 phospholipase C (1-16:1, 2-16:1), nucleus (r_3091), EC 3.1.4.11
   H2O + 1-phosphatidyl-1D-myo-inositol 4,5-bisphosphate (1-16:1, 2-16:1) -> 1D-myo-inositol 1,4,5-trisphosphate + H+ + diglyceride (1-16:1, 2-16:1)  (nucleus)
   Genes: COBRAProtein877 [PLC1]
   Evidence: PMID 17382260

31. phosphatidylinositol 4-kinase (1-18:0, 2-16:1), nucleus (r_2846), EC 2.7.1.67
   ATP + 1-phosphatidyl-1D-myo-inositol (1-18:0, 2-16:1) -> ADP + H+ + 1-phosphatidyl-1D-myo-inositol 4-phosphate (1-18:0, 2-16:1)  (nucleus)
   Genes: COBRAProtein739 [PIK1]
   Evidence: PMID 22345606

32. PI 4-P 5-kinase (1-18:0, 2-16:1), nucleus (r_2862), EC 2.7.1.68
   ATP + 1-phosphatidyl-1D-myo-inositol 4-phosphate (1-18:0, 2-16:1) -> ADP + H+ + 1-phosphatidyl-1D-myo-inositol 4,5-bisphosphate (1-18:0, 2-16:1)  (nucleus)
   Genes: COBRAProtein183 [MSS4]
   Evidence: PMID 22345606

33. PI 4,5-P2 phospholipase C (1-18:0, 2-16:1), nucleus (r_3092), EC 3.1.4.11
   H2O + 1-phosphatidyl-1D-myo-inositol 4,5-bisphosphate (1-18:0, 2-16:1) -> 1D-myo-inositol 1,4,5-trisphosphate + H+ + diglyceride (1-18:0, 2-16:1)  (nucleus)
   Genes: COBRAProtein877 [PLC1]
   Evidence: PMID 17382260

34. phosphatidylinositol 4-kinase (1-18:1, 2-16:1), nucleus (r_2847), EC 2.7.1.67
   ATP + 1-phosphatidyl-1D-myo-inositol (1-18:1, 2-16:1) -> ADP + H+ + 1-phosphatidyl-1D-myo-inositol 4-phosphate (1-18:1, 2-16:1)  (nucleus)
   Genes: COBRAProtein739 [PIK1]
   Evidence: PMID 22345606

35. PI 4-P 5-kinase (1-18:1, 2-16:1), nucleus (r_2863), EC 2.7.1.68
   ATP + 1-phosphatidyl-1D-myo-inositol 4-phosphate (1-18:1, 2-16:1) -> ADP + H+ + 1-phosphatidyl-1D-myo-inositol 4,5-bisphosphate (1-18:1, 2-16:1)  (nucleus)
   Genes: COBRAProtein183 [MSS4]
   Evidence: PMID 22345606

36. PI 4,5-P2 phospholipase C (1-18:1, 2-16:1), nucleus (r_3093), EC 3.1.4.11
   H2O + 1-phosphatidyl-1D-myo-inositol 4,5-bisphosphate (1-18:1, 2-16:1) -> 1D-myo-inositol 1,4,5-trisphosphate + H+ + diglyceride (1-18:1, 2-16:1)  (nucleus)
   Genes: COBRAProtein877 [PLC1]
   Evidence: PMID 17382260

37. phosphatidylinositol 4-kinase (1-16:0, 2-18:1), nucleus (r_2848), EC 2.7.1.67
   ATP + 1-phosphatidyl-1D-myo-inositol (1-16:0, 2-18:1) -> ADP + H+ + 1-phosphatidyl-1D-myo-inositol 4-phosphate (1-16:0, 2-18:1)  (nucleus)
   Genes: COBRAProtein739 [PIK1]
   Evidence: PMID 22345606

38. PI 4-P 5-kinase (1-16:0, 2-18:1), nucleus (r_2864), EC 2.7.1.68
   ATP + 1-phosphatidyl-1D-myo-inositol 4-phosphate (1-16:0, 2-18:1) -> ADP + H+ + 1-phosphatidyl-1D-myo-inositol 4,5-bisphosphate (1-16:0, 2-18:1)  (nucleus)
   Genes: COBRAProtein183 [MSS4]
   Evidence: PMID 22345606

39. PI 4,5-P2 phospholipase C (1-16:0, 2-18:1), nucleus (r_3094), EC 3.1.4.11
   H2O + 1-phosphatidyl-1D-myo-inositol 4,5-bisphosphate (1-16:0, 2-18:1) -> 1D-myo-inositol 1,4,5-trisphosphate + H+ + diglyceride (1-16:0, 2-18:1)  (nucleus)
   Genes: COBRAProtein877 [PLC1]
   Evidence: PMID 17382260

40. phosphatidylinositol 4-kinase (1-16:1, 2-18:1), nucleus (r_2849), EC 2.7.1.67
   ATP + 1-phosphatidyl-1D-myo-inositol (1-16:1, 2-18:1) -> ADP + H+ + 1-phosphatidyl-1D-myo-inositol 4-phosphate (1-16:1, 2-18:1)  (nucleus)
   Genes: COBRAProtein739 [PIK1]
   Evidence: PMID 22345606

41. PI 4-P 5-kinase (1-16:1, 2-18:1), nucleus (r_2865), EC 2.7.1.68
   ATP + 1-phosphatidyl-1D-myo-inositol 4-phosphate (1-16:1, 2-18:1) -> ADP + H+ + 1-phosphatidyl-1D-myo-inositol 4,5-bisphosphate (1-16:1, 2-18:1)  (nucleus)
   Genes: COBRAProtein183 [MSS4]
   Evidence: PMID 22345606

42. PI 4,5-P2 phospholipase C (1-16:1, 2-18:1), nucleus (r_3095), EC 3.1.4.11
   H2O + 1-phosphatidyl-1D-myo-inositol 4,5-bisphosphate (1-16:1, 2-18:1) -> 1D-myo-inositol 1,4,5-trisphosphate + H+ + diglyceride (1-16:1, 2-18:1)  (nucleus)
   Genes: COBRAProtein877 [PLC1]
   Evidence: PMID 17382260

43. phosphatidylinositol 4-kinase (1-18:0, 2-18:1), nucleus (r_2850), EC 2.7.1.67
   ATP + 1-phosphatidyl-1D-myo-inositol (1-18:0, 2-18:1) -> ADP + H+ + 1-phosphatidyl-1D-myo-inositol 4-phosphate (1-18:0, 2-18:1)  (nucleus)
   Genes: COBRAProtein739 [PIK1]
   Evidence: PMID 22345606

44. PI 4-P 5-kinase (1-18:0, 2-18:1), nucleus (r_2866), EC 2.7.1.68
   ATP + 1-phosphatidyl-1D-myo-inositol 4-phosphate (1-18:0, 2-18:1) -> ADP + H+ + 1-phosphatidyl-1D-myo-inositol 4,5-bisphosphate (1-18:0, 2-18:1)  (nucleus)
   Genes: COBRAProtein183 [MSS4]
   Evidence: PMID 22345606

45. PI 4,5-P2 phospholipase C (1-18:0, 2-18:1), nucleus (r_3096), EC 3.1.4.11
   H2O + 1-phosphatidyl-1D-myo-inositol 4,5-bisphosphate (1-18:0, 2-18:1) -> 1D-myo-inositol 1,4,5-trisphosphate + H+ + diglyceride (1-18:0, 2-18:1)  (nucleus)
   Genes: COBRAProtein877 [PLC1]
   Evidence: PMID 17382260

46. phosphatidylinositol 4-kinase (1-18:1, 2-18:1), nucleus (r_2851), EC 2.7.1.67
   ATP + 1-phosphatidyl-1D-myo-inositol (1-18:1, 2-18:1) -> ADP + H+ + 1-phosphatidyl-1D-myo-inositol 4-phosphate (1-18:1, 2-18:1)  (nucleus)
   Genes: COBRAProtein739 [PIK1]
   Evidence: PMID 22345606

47. PI 4-P 5-kinase (1-18:1, 2-18:1), nucleus (r_2867), EC 2.7.1.68
   ATP + 1-phosphatidyl-1D-myo-inositol 4-phosphate (1-18:1, 2-18:1) -> ADP + H+ + 1-phosphatidyl-1D-myo-inositol 4,5-bisphosphate (1-18:1, 2-18:1)  (nucleus)
   Genes: COBRAProtein183 [MSS4]
   Evidence: PMID 22345606

48. PI 4,5-P2 phospholipase C (1-18:1, 2-18:1), nucleus (r_3097), EC 3.1.4.11
   H2O + 1-phosphatidyl-1D-myo-inositol 4,5-bisphosphate (1-18:1, 2-18:1) -> 1D-myo-inositol 1,4,5-trisphosphate + H+ + diglyceride (1-18:1, 2-18:1)  (nucleus)
   Genes: COBRAProtein877 [PLC1]
   Evidence: PMID 17382260

49. phosphatidylinositol 3-kinase (1-16:0, 2-16:1), vacuolar membrane (r_2852), EC 2.7.1.137, 2.7.11.1
   1-phosphatidyl-1D-myo-inositol (1-16:0, 2-16:1) + ATP -> H+ + ADP + 1-phosphatidyl-1D-myo-inositol 3-phosphate (1-16:0, 2-16:1)  (vacuolar membrane)
   Genes: COBRAProtein58 [VPS15] and COBRAProtein618 [VPS34]
   Evidence: PMID 22345606

50. PI 3-P 5-kinase (1-16:0, 2-16:1), vacuolar membrane (r_2876), EC 2.7.1.150
   ATP + 1-phosphatidyl-1D-myo-inositol 3-phosphate (1-16:0, 2-16:1) -> H+ + ADP + 1-phosphatidyl-1D-myo-inositol 3,5-bisphosphate (1-16:0, 2-16:1)  (vacuolar membrane)
   Genes: COBRAProtein297 [FAB1]
   Evidence: PMID 22345606

51. phosphatidylinositol 3-kinase (1-16:1, 2-16:1), vacuolar membrane (r_2853), EC 2.7.1.137, 2.7.11.1
   ATP + 1-phosphatidyl-1D-myo-inositol (1-16:1, 2-16:1) -> H+ + ADP + 1-phosphatidyl-1D-myo-inositol 3-phosphate (1-16:1, 2-16:1)  (vacuolar membrane)
   Genes: COBRAProtein58 [VPS15] and COBRAProtein618 [VPS34]
   Evidence: PMID 22345606

52. PI 3-P 5-kinase (1-16:1, 2-16:1), vacuolar membrane (r_2877), EC 2.7.1.150
   ATP + 1-phosphatidyl-1D-myo-inositol 3-phosphate (1-16:1, 2-16:1) -> H+ + ADP + 1-phosphatidyl-1D-myo-inositol 3,5-bisphosphate (1-16:1, 2-16:1)  (vacuolar membrane)
   Genes: COBRAProtein297 [FAB1]
   Evidence: PMID 22345606

53. phosphatidylinositol 3-kinase (1-18:0, 2-16:1), vacuolar membrane (r_2854), EC 2.7.1.137, 2.7.11.1
   ATP + 1-phosphatidyl-1D-myo-inositol (1-18:0, 2-16:1) -> H+ + ADP + 1-phosphatidyl-1D-myo-inositol 3-phosphate (1-18:0, 2-16:1)  (vacuolar membrane)
   Genes: COBRAProtein58 [VPS15] and COBRAProtein618 [VPS34]
   Evidence: PMID 22345606

54. PI 3-P 5-kinase (1-18:0, 2-16:1), vacuolar membrane (r_2878), EC 2.7.1.150
   ATP + 1-phosphatidyl-1D-myo-inositol 3-phosphate (1-18:0, 2-16:1) -> H+ + ADP + 1-phosphatidyl-1D-myo-inositol 3,5-bisphosphate (1-18:0, 2-16:1)  (vacuolar membrane)
   Genes: COBRAProtein297 [FAB1]
   Evidence: PMID 22345606

55. phosphatidylinositol 3-kinase (1-18:1, 2-16:1), vacuolar membrane (r_2855), EC 2.7.1.137, 2.7.11.1
   ATP + 1-phosphatidyl-1D-myo-inositol (1-18:1, 2-16:1) -> H+ + ADP + 1-phosphatidyl-1D-myo-inositol 3-phosphate (1-18:1, 2-16:1)  (vacuolar membrane)
   Genes: COBRAProtein58 [VPS15] and COBRAProtein618 [VPS34]
   Evidence: PMID 22345606

56. PI 3-P 5-kinase (1-18:1, 2-16:1), vacuolar membrane (r_2879), EC 2.7.1.150
   ATP + 1-phosphatidyl-1D-myo-inositol 3-phosphate (1-18:1, 2-16:1) -> H+ + ADP + 1-phosphatidyl-1D-myo-inositol 3,5-bisphosphate (1-18:1, 2-16:1)  (vacuolar membrane)
   Genes: COBRAProtein297 [FAB1]
   Evidence: PMID 22345606

57. phosphatidylinositol 3-kinase (1-16:0, 2-18:1), vacuolar membrane (r_2856), EC 2.7.1.137, 2.7.11.1
   ATP + 1-phosphatidyl-1D-myo-inositol (1-16:0, 2-18:1) -> H+ + ADP + 1-phosphatidyl-1D-myo-inositol 3-phosphate (1-16:0, 2-18:1)  (vacuolar membrane)
   Genes: COBRAProtein58 [VPS15] and COBRAProtein618 [VPS34]
   Evidence: PMID 22345606

58. PI 3-P 5-kinase (1-16:0, 2-18:1), vacuolar membrane (r_2880), EC 2.7.1.150
   ATP + 1-phosphatidyl-1D-myo-inositol 3-phosphate (1-16:0, 2-18:1) -> H+ + ADP + 1-phosphatidyl-1D-myo-inositol 3,5-bisphosphate (1-16:0, 2-18:1)  (vacuolar membrane)
   Genes: COBRAProtein297 [FAB1]
   Evidence: PMID 22345606

59. phosphatidylinositol 3-kinase (1-16:1, 2-18:1), vacuolar membrane (r_2857), EC 2.7.1.137, 2.7.11.1
   ATP + 1-phosphatidyl-1D-myo-inositol (1-16:1, 2-18:1) -> H+ + ADP + 1-phosphatidyl-1D-myo-inositol 3-phosphate (1-16:1, 2-18:1)  (vacuolar membrane)
   Genes: COBRAProtein58 [VPS15] and COBRAProtein618 [VPS34]
   Evidence: PMID 22345606

60. PI 3-P 5-kinase (1-16:1, 2-18:1), vacuolar membrane (r_2881), EC 2.7.1.150
   ATP + 1-phosphatidyl-1D-myo-inositol 3-phosphate (1-16:1, 2-18:1) -> H+ + ADP + 1-phosphatidyl-1D-myo-inositol 3,5-bisphosphate (1-16:1, 2-18:1)  (vacuolar membrane)
   Genes: COBRAProtein297 [FAB1]
   Evidence: PMID 22345606

61. phosphatidylinositol 3-kinase (1-18:0, 2-18:1), vacuolar membrane (r_2858), EC 2.7.1.137, 2.7.11.1
   ATP + 1-phosphatidyl-1D-myo-inositol (1-18:0, 2-18:1) -> H+ + ADP + 1-phosphatidyl-1D-myo-inositol 3-phosphate (1-18:0, 2-18:1)  (vacuolar membrane)
   Genes: COBRAProtein58 [VPS15] and COBRAProtein618 [VPS34]
   Evidence: PMID 22345606

62. PI 3-P 5-kinase (1-18:0, 2-18:1), vacuolar membrane (r_2882), EC 2.7.1.150
   ATP + 1-phosphatidyl-1D-myo-inositol 3-phosphate (1-18:0, 2-18:1) -> H+ + ADP + 1-phosphatidyl-1D-myo-inositol 3,5-bisphosphate (1-18:0, 2-18:1)  (vacuolar membrane)
   Genes: COBRAProtein297 [FAB1]
   Evidence: PMID 22345606

63. phosphatidylinositol 3-kinase (1-18:1, 2-18:1), vacuolar membrane (r_2859), EC 2.7.1.137, 2.7.11.1
   ATP + 1-phosphatidyl-1D-myo-inositol (1-18:1, 2-18:1) -> H+ + ADP + 1-phosphatidyl-1D-myo-inositol 3-phosphate (1-18:1, 2-18:1)  (vacuolar membrane)
   Genes: COBRAProtein58 [VPS15] and COBRAProtein618 [VPS34]
   Evidence: PMID 22345606

64. PI 3-P 5-kinase (1-18:1, 2-18:1), vacuolar membrane (r_2883), EC 2.7.1.150
   ATP + 1-phosphatidyl-1D-myo-inositol 3-phosphate (1-18:1, 2-18:1) -> H+ + ADP + 1-phosphatidyl-1D-myo-inositol 3,5-bisphosphate (1-18:1, 2-18:1)  (vacuolar membrane)
   Genes: COBRAProtein297 [FAB1]
   Evidence: PMID 22345606

65. PI 4,5-P2 phospholipase C (1-16:0, 2-16:1), cytoplasm (r_3082), EC 3.1.4.11
   H2O + 1-phosphatidyl-1D-myo-inositol 4,5-bisphosphate (1-16:0, 2-16:1) -> H+ + diglyceride (1-16:0, 2-16:1) + 1D-myo-inositol 1,4,5-trisphosphate  (cytoplasm)
   Genes: COBRAProtein877 [PLC1]
   Evidence: PMID 17382260

66. PI 4,5-P2 phospholipase C (1-16:1, 2-16:1), cytoplasm (r_3083), EC 3.1.4.11
   H2O + 1-phosphatidyl-1D-myo-inositol 4,5-bisphosphate (1-16:1, 2-16:1) -> H+ + 1D-myo-inositol 1,4,5-trisphosphate + diglyceride (1-16:1, 2-16:1)  (cytoplasm)
   Genes: COBRAProtein877 [PLC1]
   Evidence: PMID 17382260

67. PI 4,5-P2 phospholipase C (1-18:0, 2-16:1), cytoplasm (r_3084), EC 3.1.4.11
   H2O + 1-phosphatidyl-1D-myo-inositol 4,5-bisphosphate (1-18:0, 2-16:1) -> H+ + 1D-myo-inositol 1,4,5-trisphosphate + diglyceride (1-18:0, 2-16:1)  (cytoplasm)
   Genes: COBRAProtein877 [PLC1]
   Evidence: PMID 17382260

68. PI 4,5-P2 phospholipase C (1-18:1, 2-16:1), cytoplasm (r_3085), EC 3.1.4.11
   H2O + 1-phosphatidyl-1D-myo-inositol 4,5-bisphosphate (1-18:1, 2-16:1) -> H+ + 1D-myo-inositol 1,4,5-trisphosphate + diglyceride (1-18:1, 2-16:1)  (cytoplasm)
   Genes: COBRAProtein877 [PLC1]
   Evidence: PMID 17382260

69. PI 4,5-P2 phospholipase C (1-16:0, 2-18:1), cytoplasm (r_3086), EC 3.1.4.11
   H2O + 1-phosphatidyl-1D-myo-inositol 4,5-bisphosphate (1-16:0, 2-18:1) -> H+ + 1D-myo-inositol 1,4,5-trisphosphate + diglyceride (1-16:0, 2-18:1)  (cytoplasm)
   Genes: COBRAProtein877 [PLC1]
   Evidence: PMID 17382260

70. PI 4,5-P2 phospholipase C (1-16:1, 2-18:1), cytoplasm (r_3087), EC 3.1.4.11
   H2O + 1-phosphatidyl-1D-myo-inositol 4,5-bisphosphate (1-16:1, 2-18:1) -> H+ + 1D-myo-inositol 1,4,5-trisphosphate + diglyceride (1-16:1, 2-18:1)  (cytoplasm)
   Genes: COBRAProtein877 [PLC1]
   Evidence: PMID 17382260

71. PI 4,5-P2 phospholipase C (1-18:0, 2-18:1), cytoplasm (r_3088), EC 3.1.4.11
   H2O + 1-phosphatidyl-1D-myo-inositol 4,5-bisphosphate (1-18:0, 2-18:1) -> H+ + 1D-myo-inositol 1,4,5-trisphosphate + diglyceride (1-18:0, 2-18:1)  (cytoplasm)
   Genes: COBRAProtein877 [PLC1]
   Evidence: PMID 17382260

72. PI 4,5-P2 phospholipase C (1-18:1, 2-18:1), cytoplasm (r_3089), EC 3.1.4.11
   H2O + 1-phosphatidyl-1D-myo-inositol 4,5-bisphosphate (1-18:1, 2-18:1) -> H+ + 1D-myo-inositol 1,4,5-trisphosphate + diglyceride (1-18:1, 2-18:1)  (cytoplasm)
   Genes: COBRAProtein877 [PLC1]
   Evidence: PMID 17382260

73. PI 3-P phosphatase (1-16:0, 2-16:1), ER membrane (r_3128), EC 3.1.3.-
   H2O + 1-phosphatidyl-1D-myo-inositol 3-phosphate (1-16:0, 2-16:1) -> phosphate + 1-phosphatidyl-1D-myo-inositol (1-16:0, 2-16:1)  (endoplasmic reticulum membrane)
   Genes: COBRAProtein554 [SAC1]
   Evidence: PMID 22345606

74. PI 3-P phosphatase (1-16:1, 2-16:1), ER membrane (r_3129), EC 3.1.3.-
   H2O + 1-phosphatidyl-1D-myo-inositol 3-phosphate (1-16:1, 2-16:1) -> phosphate + 1-phosphatidyl-1D-myo-inositol (1-16:1, 2-16:1)  (endoplasmic reticulum membrane)
   Genes: COBRAProtein554 [SAC1]
   Evidence: PMID 22345606

75. PI 3-P phosphatase (1-18:0, 2-16:1), ER membrane (r_3130), EC 3.1.3.-
   H2O + 1-phosphatidyl-1D-myo-inositol 3-phosphate (1-18:0, 2-16:1) -> phosphate + 1-phosphatidyl-1D-myo-inositol (1-18:0, 2-16:1)  (endoplasmic reticulum membrane)
   Genes: COBRAProtein554 [SAC1]
   Evidence: PMID 22345606

76. PI 3-P phosphatase (1-18:1, 2-16:1), ER membrane (r_3131), EC 3.1.3.-
   H2O + 1-phosphatidyl-1D-myo-inositol 3-phosphate (1-18:1, 2-16:1) -> phosphate + 1-phosphatidyl-1D-myo-inositol (1-18:1, 2-16:1)  (endoplasmic reticulum membrane)
   Genes: COBRAProtein554 [SAC1]
   Evidence: PMID 22345606

77. PI 3-P phosphatase (1-16:0, 2-18:1), ER membrane (r_3132), EC 3.1.3.-
   H2O + 1-phosphatidyl-1D-myo-inositol 3-phosphate (1-16:0, 2-18:1) -> phosphate + 1-phosphatidyl-1D-myo-inositol (1-16:0, 2-18:1)  (endoplasmic reticulum membrane)
   Genes: COBRAProtein554 [SAC1]
   Evidence: PMID 22345606

78. PI 3-P phosphatase (1-16:1, 2-18:1), ER membrane (r_3133), EC 3.1.3.-
   H2O + 1-phosphatidyl-1D-myo-inositol 3-phosphate (1-16:1, 2-18:1) -> phosphate + 1-phosphatidyl-1D-myo-inositol (1-16:1, 2-18:1)  (endoplasmic reticulum membrane)
   Genes: COBRAProtein554 [SAC1]
   Evidence: PMID 22345606

79. PI 3-P phosphatase (1-18:0, 2-18:1), ER membrane (r_3134), EC 3.1.3.-
   H2O + 1-phosphatidyl-1D-myo-inositol 3-phosphate (1-18:0, 2-18:1) -> phosphate + 1-phosphatidyl-1D-myo-inositol (1-18:0, 2-18:1)  (endoplasmic reticulum membrane)
   Genes: COBRAProtein554 [SAC1]
   Evidence: PMID 22345606

80. PI 3-P phosphatase (1-18:1, 2-18:1), ER membrane (r_3135), EC 3.1.3.-
   H2O + 1-phosphatidyl-1D-myo-inositol 3-phosphate (1-18:1, 2-18:1) -> phosphate + 1-phosphatidyl-1D-myo-inositol (1-18:1, 2-18:1)  (endoplasmic reticulum membrane)
   Genes: COBRAProtein554 [SAC1]
   Evidence: PMID 22345606

81. PI 3-P phosphatase (1-16:0, 2-16:1), Golgi membrane (r_3136), EC 3.1.3.-
   H2O + 1-phosphatidyl-1D-myo-inositol 3-phosphate (1-16:0, 2-16:1) -> phosphate + 1-phosphatidyl-1D-myo-inositol (1-16:0, 2-16:1)  (Golgi membrane)
   Genes: COBRAProtein554 [SAC1]
   Evidence: PMID 22345606

82. phosphatidylinositol 4-kinase (1-16:0, 2-16:1), Golgi membrane (r_2836), EC 2.7.1.67
   1-phosphatidyl-1D-myo-inositol (1-16:0, 2-16:1) + ATP -> H+ + ADP + 1-phosphatidyl-1D-myo-inositol 4-phosphate (1-16:0, 2-16:1)  (Golgi membrane)
   Genes: COBRAProtein211 [FRQ1] and COBRAProtein739 [PIK1]
   Evidence: PMID 22345606

83. PI 4-P phosphatase (1-16:0, 2-16:1), Golgi membrane (r_3168), EC 3.1.3.-
   H2O + 1-phosphatidyl-1D-myo-inositol 4-phosphate (1-16:0, 2-16:1) -> phosphate + 1-phosphatidyl-1D-myo-inositol (1-16:0, 2-16:1)  (Golgi membrane)
   Genes: COBRAProtein554 [SAC1]
   Evidence: PMID 22345606

84. PI 3-P phosphatase (1-16:1, 2-16:1), Golgi membrane (r_3137), EC 3.1.3.-
   H2O + 1-phosphatidyl-1D-myo-inositol 3-phosphate (1-16:1, 2-16:1) -> phosphate + 1-phosphatidyl-1D-myo-inositol (1-16:1, 2-16:1)  (Golgi membrane)
   Genes: COBRAProtein554 [SAC1]
   Evidence: PMID 22345606

85. phosphatidylinositol 4-kinase (1-16:1, 2-16:1), Golgi membrane (r_2837), EC 2.7.1.67
   ATP + 1-phosphatidyl-1D-myo-inositol (1-16:1, 2-16:1) -> H+ + ADP + 1-phosphatidyl-1D-myo-inositol 4-phosphate (1-16:1, 2-16:1)  (Golgi membrane)
   Genes: COBRAProtein211 [FRQ1] and COBRAProtein739 [PIK1]
   Evidence: PMID 22345606

86. PI 4-P phosphatase (1-16:1, 2-16:1), Golgi membrane (r_3169), EC 3.1.3.-
   H2O + 1-phosphatidyl-1D-myo-inositol 4-phosphate (1-16:1, 2-16:1) -> phosphate + 1-phosphatidyl-1D-myo-inositol (1-16:1, 2-16:1)  (Golgi membrane)
   Genes: COBRAProtein554 [SAC1]
   Evidence: PMID 22345606

87. PI 3-P phosphatase (1-18:0, 2-16:1), Golgi membrane (r_3138), EC 3.1.3.-
   H2O + 1-phosphatidyl-1D-myo-inositol 3-phosphate (1-18:0, 2-16:1) -> phosphate + 1-phosphatidyl-1D-myo-inositol (1-18:0, 2-16:1)  (Golgi membrane)
   Genes: COBRAProtein554 [SAC1]
   Evidence: PMID 22345606

88. phosphatidylinositol 4-kinase (1-18:0, 2-16:1), Golgi membrane (r_2838), EC 2.7.1.67
   ATP + 1-phosphatidyl-1D-myo-inositol (1-18:0, 2-16:1) -> H+ + ADP + 1-phosphatidyl-1D-myo-inositol 4-phosphate (1-18:0, 2-16:1)  (Golgi membrane)
   Genes: COBRAProtein211 [FRQ1] and COBRAProtein739 [PIK1]
   Evidence: PMID 22345606

89. PI 4-P phosphatase (1-18:0, 2-16:1), Golgi membrane (r_3170), EC 3.1.3.-
   H2O + 1-phosphatidyl-1D-myo-inositol 4-phosphate (1-18:0, 2-16:1) -> phosphate + 1-phosphatidyl-1D-myo-inositol (1-18:0, 2-16:1)  (Golgi membrane)
   Genes: COBRAProtein554 [SAC1]
   Evidence: PMID 22345606

90. PI 3-P phosphatase (1-18:1, 2-16:1), Golgi membrane (r_3139), EC 3.1.3.-
   H2O + 1-phosphatidyl-1D-myo-inositol 3-phosphate (1-18:1, 2-16:1) -> phosphate + 1-phosphatidyl-1D-myo-inositol (1-18:1, 2-16:1)  (Golgi membrane)
   Genes: COBRAProtein554 [SAC1]
   Evidence: PMID 22345606

91. phosphatidylinositol 4-kinase (1-18:1, 2-16:1), Golgi membrane (r_2839), EC 2.7.1.67
   ATP + 1-phosphatidyl-1D-myo-inositol (1-18:1, 2-16:1) -> H+ + ADP + 1-phosphatidyl-1D-myo-inositol 4-phosphate (1-18:1, 2-16:1)  (Golgi membrane)
   Genes: COBRAProtein211 [FRQ1] and COBRAProtein739 [PIK1]
   Evidence: PMID 22345606

92. PI 4-P phosphatase (1-18:1, 2-16:1), Golgi membrane (r_3171), EC 3.1.3.-
   H2O + 1-phosphatidyl-1D-myo-inositol 4-phosphate (1-18:1, 2-16:1) -> phosphate + 1-phosphatidyl-1D-myo-inositol (1-18:1, 2-16:1)  (Golgi membrane)
   Genes: COBRAProtein554 [SAC1]
   Evidence: PMID 22345606

93. PI 3-P phosphatase (1-16:0, 2-18:1), Golgi membrane (r_3140), EC 3.1.3.-
   H2O + 1-phosphatidyl-1D-myo-inositol 3-phosphate (1-16:0, 2-18:1) -> phosphate + 1-phosphatidyl-1D-myo-inositol (1-16:0, 2-18:1)  (Golgi membrane)
   Genes: COBRAProtein554 [SAC1]
   Evidence: PMID 22345606

94. phosphatidylinositol 4-kinase (1-16:0, 2-18:1), Golgi membrane (r_2840), EC 2.7.1.67
   ATP + 1-phosphatidyl-1D-myo-inositol (1-16:0, 2-18:1) -> H+ + ADP + 1-phosphatidyl-1D-myo-inositol 4-phosphate (1-16:0, 2-18:1)  (Golgi membrane)
   Genes: COBRAProtein211 [FRQ1] and COBRAProtein739 [PIK1]
   Evidence: PMID 22345606

95. PI 4-P phosphatase (1-16:0, 2-18:1), Golgi membrane (r_3172), EC 3.1.3.-
   H2O + 1-phosphatidyl-1D-myo-inositol 4-phosphate (1-16:0, 2-18:1) -> phosphate + 1-phosphatidyl-1D-myo-inositol (1-16:0, 2-18:1)  (Golgi membrane)
   Genes: COBRAProtein554 [SAC1]
   Evidence: PMID 22345606

96. PI 3-P phosphatase (1-16:1, 2-18:1), Golgi membrane (r_3141), EC 3.1.3.-
   H2O + 1-phosphatidyl-1D-myo-inositol 3-phosphate (1-16:1, 2-18:1) -> phosphate + 1-phosphatidyl-1D-myo-inositol (1-16:1, 2-18:1)  (Golgi membrane)
   Genes: COBRAProtein554 [SAC1]
   Evidence: PMID 22345606

97. phosphatidylinositol 4-kinase (1-16:1, 2-18:1), Golgi membrane (r_2841), EC 2.7.1.67
   ATP + 1-phosphatidyl-1D-myo-inositol (1-16:1, 2-18:1) -> H+ + ADP + 1-phosphatidyl-1D-myo-inositol 4-phosphate (1-16:1, 2-18:1)  (Golgi membrane)
   Genes: COBRAProtein211 [FRQ1] and COBRAProtein739 [PIK1]
   Evidence: PMID 22345606

98. PI 4-P phosphatase (1-16:1, 2-18:1), Golgi membrane (r_3173), EC 3.1.3.-
   H2O + 1-phosphatidyl-1D-myo-inositol 4-phosphate (1-16:1, 2-18:1) -> phosphate + 1-phosphatidyl-1D-myo-inositol (1-16:1, 2-18:1)  (Golgi membrane)
   Genes: COBRAProtein554 [SAC1]
   Evidence: PMID 22345606

99. PI 3-P phosphatase (1-18:0, 2-18:1), Golgi membrane (r_3142), EC 3.1.3.-
   H2O + 1-phosphatidyl-1D-myo-inositol 3-phosphate (1-18:0, 2-18:1) -> phosphate + 1-phosphatidyl-1D-myo-inositol (1-18:0, 2-18:1)  (Golgi membrane)
   Genes: COBRAProtein554 [SAC1]
   Evidence: PMID 22345606

100. phosphatidylinositol 4-kinase (1-18:0, 2-18:1), Golgi membrane (r_2842), EC 2.7.1.67
   ATP + 1-phosphatidyl-1D-myo-inositol (1-18:0, 2-18:1) -> H+ + ADP + 1-phosphatidyl-1D-myo-inositol 4-phosphate (1-18:0, 2-18:1)  (Golgi membrane)
   Genes: COBRAProtein211 [FRQ1] and COBRAProtein739 [PIK1]
   Evidence: PMID 22345606

101. PI 4-P phosphatase (1-18:0, 2-18:1), Golgi membrane (r_3174), EC 3.1.3.-
   H2O + 1-phosphatidyl-1D-myo-inositol 4-phosphate (1-18:0, 2-18:1) -> phosphate + 1-phosphatidyl-1D-myo-inositol (1-18:0, 2-18:1)  (Golgi membrane)
   Genes: COBRAProtein554 [SAC1]
   Evidence: PMID 22345606

102. PI 3-P phosphatase (1-18:1, 2-18:1), Golgi membrane (r_3143), EC 3.1.3.-
   H2O + 1-phosphatidyl-1D-myo-inositol 3-phosphate (1-18:1, 2-18:1) -> phosphate + 1-phosphatidyl-1D-myo-inositol (1-18:1, 2-18:1)  (Golgi membrane)
   Genes: COBRAProtein554 [SAC1]
   Evidence: PMID 22345606

103. phosphatidylinositol 4-kinase (1-18:1, 2-18:1), Golgi membrane (r_2843), EC 2.7.1.67
   ATP + 1-phosphatidyl-1D-myo-inositol (1-18:1, 2-18:1) -> H+ + ADP + 1-phosphatidyl-1D-myo-inositol 4-phosphate (1-18:1, 2-18:1)  (Golgi membrane)
   Genes: COBRAProtein211 [FRQ1] and COBRAProtein739 [PIK1]
   Evidence: PMID 22345606

104. PI 4-P phosphatase (1-18:1, 2-18:1), Golgi membrane (r_3175), EC 3.1.3.-
   H2O + 1-phosphatidyl-1D-myo-inositol 4-phosphate (1-18:1, 2-18:1) -> phosphate + 1-phosphatidyl-1D-myo-inositol (1-18:1, 2-18:1)  (Golgi membrane)
   Genes: COBRAProtein554 [SAC1]
   Evidence: PMID 22345606

105. PI 3,5-P2 phosphatase (1-16:0, 2-16:1), cell envelope (r_3176), EC 3.1.3.-, 3.1.3.36
   H2O + 1-phosphatidyl-1D-myo-inositol 3,5-bisphosphate (1-16:0, 2-16:1) -> 1-phosphatidyl-1D-myo-inositol 3-phosphate (1-16:0, 2-16:1) + phosphate  (cell envelope)
   Genes: COBRAProtein726 [INP52] or COBRAProtein798 [INP53]
   Evidence: PMID 22345606

106. PI 3-P phosphatase (1-16:0, 2-16:1), cell envelope (r_3112), EC 3.1.3.-, 3.1.3.36
   H2O + 1-phosphatidyl-1D-myo-inositol 3-phosphate (1-16:0, 2-16:1) -> 1-phosphatidyl-1D-myo-inositol (1-16:0, 2-16:1) + phosphate  (cell envelope)
   Genes: COBRAProtein726 [INP52] or COBRAProtein798 [INP53]
   Evidence: PMID 22345606